HepG2 (SysBioChalmers/EnzymeConstrained_humanModels): Transport, endoplasmic reticular
Organism: an organism or community that the file does not name
179 reactions and 39 genes.

- glucosyl-(alpha-D-mannosyl)6-beta-D-mannosyl-diacetylchitobiosyl-L-asparagine (protein) [endoplasmic reticulum] → glucosyl-(alpha-D-mannosyl)6-beta-D-mannosyl-diacetylchitobiosyl-L-asparagine (protein) [Golgi apparatus]. HMR_7294, no gene assigned.
- (alpha-D-Glucosyl)3-(alpha-D-mannosyl)8-beta-D-mannosyl-diacetylchitobiosyl-L-asparagine (protein) [endoplasmic reticulum] → (alpha-D-Glucosyl)3-(alpha-D-mannosyl)8-beta-D-mannosyl-diacetylchitobiosyl-L-asparagine (protein) [Golgi apparatus]. HMR_7295, no gene assigned.
- (alpha-D-Glucosyl)2-(alpha-D-mannosyl)8-beta-D-mannosyl-diacetylchitobiosyl-L-asparagine (protein) [endoplasmic reticulum] → (alpha-D-Glucosyl)2-(alpha-D-mannosyl)8-beta-D-mannosyl-diacetylchitobiosyl-L-asparagine (protein) [Golgi apparatus]. HMR_7296, no gene assigned.
- (alpha-D-Glucosyl)-(alpha-D-mannosyl)8-beta-D-mannosyl-diacetylchitobiosyl-L-asparagine (protein) [endoplasmic reticulum] → (alpha-D-Glucosyl)-(alpha-D-mannosyl)8-beta-D-mannosyl-diacetylchitobiosyl-L-asparagine (protein) [Golgi apparatus]. HMR_7297, no gene assigned.
- glucosyl-(alpha-D-mannosyl)7-beta-D-mannosyl-diacetylchitobiosyl-L-asparagine, isoform B (protein) [endoplasmic reticulum] → glucosyl-(alpha-D-mannosyl)7-beta-D-mannosyl-diacetylchitobiosyl-L-asparagine, isoform B (protein) [Golgi apparatus]. HMR_7298, no gene assigned.
- glucosyl-(alpha-D-mannosyl)7-beta-D-mannosyl-diacetylchitobiosyl-L-asparagine, isoform C (protein) [endoplasmic reticulum] → glucosyl-(alpha-D-mannosyl)7-beta-D-mannosyl-diacetylchitobiosyl-L-asparagine, isoform C (protein) [Golgi apparatus]. HMR_7299, no gene assigned.
- (alpha-D-mannosyl)7-beta-D-mannosyl-diacetylchitobiosyl-L-asparagine, isoform B (protein) [endoplasmic reticulum] → (alpha-D-mannosyl)7-beta-D-mannosyl-diacetylchitobiosyl-L-asparagine, isoform B (protein) [Golgi apparatus]. HMR_7300, no gene assigned.
- activation-ppara [cytosol] → activation-ppara [endoplasmic reticulum]. HMR_0026, encoded by FDFT1 or HMGCR or CYP1A1 or FADS1 or CYP7A1 or CYP4A11 or UGT1A9.
- 3alpha,7alpha,12alpha-trihydroxy-5beta-cholestanate [cytosol] ⇌ 3alpha,7alpha,12alpha-trihydroxy-5beta-cholestanate [endoplasmic reticulum]. HMR_1619 (EC 6.2.1.7), encoded by SLC27A5 or SLC27A2.
- 25(R)THCA-CoA [cytosol] ⇌ 25(R)THCA-CoA [endoplasmic reticulum]. 7Alpha-Hydroxycholest-4-En-3-One 12Alpha-Hydroxylase (EC 1.14.13.95), encoded by CYP8B1.
- 3alpha,7alpha-dihydroxy-5beta-cholestanate [cytosol] ⇌ 3alpha,7alpha-dihydroxy-5beta-cholestanate [endoplasmic reticulum]. HMR_1695, no gene assigned.
- chenodeoxycholoyl-CoA [cytosol] ⇌ chenodeoxycholoyl-CoA [endoplasmic reticulum]. HMR_1725, no gene assigned.
- cholate [cytosol] ⇌ cholate [endoplasmic reticulum]. HMR_1850, no gene assigned.
- chenodiol [cytosol] ⇌ chenodiol [endoplasmic reticulum]. HMR_1854, no gene assigned.
- (alpha-D-mannosyl)8-beta-D-mannosyl-diacetylchitobiosyl-L-asparagine (protein) [endoplasmic reticulum] → (alpha-D-mannosyl)8-beta-D-mannosyl-diacetylchitobiosyl-L-asparagine (protein) [Golgi apparatus]. HMR_7307, no gene assigned.
- 5beta-cholestan-3alpha,7alpha,12alpha-triol [cytosol] ⇌ 5beta-cholestan-3alpha,7alpha,12alpha-triol [endoplasmic reticulum]. HMR_1809, no gene assigned.
- cholesterol-ester pool [cytosol] ⇌ cholesterol-ester pool [endoplasmic reticulum]. HMR 0020, no gene assigned.
- PC-LD pool [cytosol] ⇌ PC-LD pool [endoplasmic reticulum]. HMR_0461, encoded by PCTP.
- 2-lysolecithin pool [cytosol] ⇌ 2-lysolecithin pool [endoplasmic reticulum]. HMR_0462, no gene assigned.
- PE-LD pool [cytosol] ⇌ PE-LD pool [endoplasmic reticulum]. HMR_0464, no gene assigned.
- PS-LD pool [cytosol] ⇌ PS-LD pool [endoplasmic reticulum]. HMR_0466, no gene assigned.
- PI pool [cytosol] ⇌ PI pool [endoplasmic reticulum]. HMR 0467, no gene assigned.
- TAG-LD pool [cytosol] ⇌ TAG-LD pool [endoplasmic reticulum]. HMR_0664, encoded by DAGLA or DAGLB.
- ceramide pool [cytosol] ⇌ ceramide pool [endoplasmic reticulum]. HMR_0730, encoded by VAPA or COL4A3BP or VAPB or CSNK1G2 or PPM1L or PRKD1.
- glucosylceramide pool [cytosol] → glucosylceramide pool [endoplasmic reticulum]. HMR_0768, no gene assigned.
- SM pool [cytosol] ⇌ SM pool [endoplasmic reticulum]. HMR 0771, no gene assigned.
- 5(S)-HETE [cytosol] → 5(S)-HETE [endoplasmic reticulum]. HMR 0966, no gene assigned.
- GSH [cytosol] ⇌ GSH [endoplasmic reticulum]. HMR_1035, no gene assigned.
- 5-oxo-6-trans-LTB4 [cytosol] ⇌ 5-oxo-6-trans-LTB4 [endoplasmic reticulum]. HMR_1143, no gene assigned.
- 5-oxo-(6E)-12-epi-LTB4 [cytosol] ⇌ 5-oxo-(6E)-12-epi-LTB4 [endoplasmic reticulum]. HMR_1189, no gene assigned.
- 10,11-dihydro-20-trihydroxy-LTB4 [endoplasmic reticulum] → 10,11-dihydro-20-trihydroxy-LTB4 [cytosol]. HMR_1240, no gene assigned.
- 20-CoA-20-oxo-LTB4 [cytosol] ⇌ 20-CoA-20-oxo-LTB4 [endoplasmic reticulum]. HMR_1252, no gene assigned.
- 10,11-dihydro-LTB4-CoA [cytosol] → 10,11-dihydro-LTB4-CoA [endoplasmic reticulum]. HMR_1269, no gene assigned.
- prostaglandin G2 [cytosol] ⇌ prostaglandin G2 [endoplasmic reticulum]. HMR 1306, no gene assigned.
- prostaglandin I2 [cytosol] ⇌ prostaglandin I2 [endoplasmic reticulum]. HMR_1309, no gene assigned.
- prostaglandin H2 [cytosol] ⇌ prostaglandin H2 [endoplasmic reticulum]. HMR 1311, no gene assigned.
- thromboxane B2 [cytosol] ⇌ thromboxane B2 [endoplasmic reticulum]. HMR 1316, no gene assigned.
- prostaglandin D2 [cytosol] ⇌ prostaglandin D2 [endoplasmic reticulum]. HMR 1331, no gene assigned.
- 2 H+ [cytosol] + prostaglandin G1 [cytosol] ⇌ H2O [endoplasmic reticulum] + prostaglandin H1 [cytosol]. Prostaglandin-Endoperoxide Synthase (EC 1.14.99.1), encoded by PTGS2 or PTGS1.
- cholesterol [cytosol] ⇌ cholesterol [endoplasmic reticulum]. HMR_1530, no gene assigned.
- 7alpha-hydroxycholest-4-en-3-one [cytosol] ⇌ 7alpha-hydroxycholest-4-en-3-one [endoplasmic reticulum]. HMR_1672, no gene assigned.
- pregnenolone [cytosol] ⇌ pregnenolone [endoplasmic reticulum]. HMR_1937, no gene assigned.
- cortisol [cytosol] ⇌ cortisol [endoplasmic reticulum]. HMR_1998, no gene assigned.
- estrone [cytosol] ⇌ estrone [endoplasmic reticulum]. HMR_2039, no gene assigned.
- estrone-2,3-quinone [cytosol] ⇌ estrone-2,3-quinone [endoplasmic reticulum]. HMR_2066, no gene assigned.
- estrone-3,4-quinone [cytosol] ⇌ estrone-3,4-quinone [endoplasmic reticulum]. HMR_2081, no gene assigned.
- 17beta-estradiol-3,4-quinone [cytosol] ⇌ 17beta-estradiol-3,4-quinone [endoplasmic reticulum]. HMR_2092, no gene assigned.
- 17beta-estradiol-2,3-quinone [cytosol] ⇌ 17beta-estradiol-2,3-quinone [endoplasmic reticulum]. HMR_2103, no gene assigned.
- leukotriene B5 [cytosol] ⇌ leukotriene B5 [endoplasmic reticulum]. HMR_2554, no gene assigned.
- EPA [cytosol] ⇌ EPA [endoplasmic reticulum]. HMR 2569, no gene assigned.
- L-carnitine [cytosol] ⇌ L-carnitine [endoplasmic reticulum]. HMR_2777, encoded by SLC22A5.
- 6-phospho-D-gluconate [cytosol] ⇌ 6-phospho-D-gluconate [endoplasmic reticulum]. HMR 3953, no gene assigned.
- UDP-glucuronate [cytosol] ⇌ UDP-glucuronate [endoplasmic reticulum]. HMR_4123, no gene assigned.
- UDP-glucuronate [cytosol] + UMP [endoplasmic reticulum] ⇌ UDP-glucuronate [endoplasmic reticulum] + UMP [cytosol]. HMR_4880, encoded by SLC35D1.
- UDP-xylose [endoplasmic reticulum] + UMP [cytosol] → UDP-xylose [cytosol] + UMP [endoplasmic reticulum]. HMR_4126, no gene assigned.
- UDP-glucose [cytosol] + UMP [endoplasmic reticulum] ⇌ UDP-glucose [endoplasmic reticulum] + UMP [cytosol]. HMR_4879, no gene assigned.
- UDP-glucose [cytosol] ⇌ UDP-glucose [endoplasmic reticulum]. HMR_4878, no gene assigned.
- UDP-N-acetyl-D-galactosamine [cytosol] + UMP [endoplasmic reticulum] ⇌ UDP-N-acetyl-D-galactosamine [endoplasmic reticulum] + UMP [cytosol]. HMR_8369, encoded by SLC35D1.
- UMP [cytosol] ⇌ UMP [endoplasmic reticulum]. HMR_8859, no gene assigned.
- UDP-N-acetylglucosamine [cytosol] + UMP [endoplasmic reticulum] → UDP-N-acetylglucosamine [endoplasmic reticulum] + UMP [cytosol]. HMR_4881, encoded by SLC35D2.
- UDP-galactose [cytosol] + UMP [endoplasmic reticulum] → UDP-galactose [endoplasmic reticulum] + UMP [cytosol]. HMR 6385, encoded by SLC35A2.
- bilirubin [cytosol] ⇌ bilirubin [endoplasmic reticulum]. HMR_4765, no gene assigned.
- bilirubin [cytosol] + Na+ [cytosol] ⇌ bilirubin [endoplasmic reticulum] + Na+ [endoplasmic reticulum]. HMR_5004, no gene assigned.
- AMP [cytosol] + ATP [endoplasmic reticulum] ⇌ AMP [endoplasmic reticulum] + ATP [cytosol]. HMR_4846, no gene assigned.
- glucose-6-phosphate [cytosol] ⇌ glucose-6-phosphate [endoplasmic reticulum]. HMR_4856, encoded by GPI or SLC37A4.
- inositol [cytosol] → inositol [endoplasmic reticulum]. HMR_4860, no gene assigned.
- ribose-5-phosphate [cytosol] ⇌ ribose-5-phosphate [endoplasmic reticulum]. HMR_4876, encoded by ENSG00000233588.
- ribulose-5-phosphate [cytosol] ⇌ ribulose-5-phosphate [endoplasmic reticulum]. HMR_4877, no gene assigned.
- H2O [cytosol] ⇌ H2O [endoplasmic reticulum]. HMR_4883, no gene assigned.
- O2 [cytosol] ⇌ O2 [endoplasmic reticulum]. HMR_4894, no gene assigned.
- ADP [endoplasmic reticulum] + ATP [cytosol] → ADP [cytosol] + ATP [endoplasmic reticulum]. HMR_4906, no gene assigned.
- CoA [cytosol] ⇌ CoA [endoplasmic reticulum]. HMR_4913, no gene assigned.
- CO2 [cytosol] ⇌ CO2 [endoplasmic reticulum]. HMR_4917, no gene assigned.
- CMP [cytosol] ⇌ CMP [endoplasmic reticulum]. HMR_4941, no gene assigned.
- formate [cytosol] ⇌ formate [endoplasmic reticulum]. HMR_4942, encoded by SLC19A1.
- N-acetylglucosamine [cytosol] ⇌ N-acetylglucosamine [endoplasmic reticulum]. HMR_4960, no gene assigned.
- N-acetyl-D-mannosamine [endoplasmic reticulum] → N-acetyl-D-mannosamine [extracellular]. HMR_5012, no gene assigned.
- glucose [cytosol] ⇌ glucose [endoplasmic reticulum]. HMR_5027, encoded by SLC2A1.
- apoB100 [cytosol] → apoB100 [endoplasmic reticulum]. HMR_5203, no gene assigned.
- apoA1 [cytosol] → apoA1 [endoplasmic reticulum]. HMR_5205, no gene assigned.
- apoC1 [cytosol] → apoC1 [endoplasmic reticulum]. HMR_5207, no gene assigned.
- apoC2 [cytosol] → apoC2 [endoplasmic reticulum]. HMR_5209, no gene assigned.
- apoC3 [cytosol] → apoC3 [endoplasmic reticulum]. HMR_5210, no gene assigned.
- apoE [cytosol] → apoE [endoplasmic reticulum]. HMR_5211, no gene assigned.
- VLDL [endoplasmic reticulum] → VLDL [extracellular]. HMR_5245, no gene assigned.
- H+ [cytosol] + Pi [cytosol] ⇌ H+ [endoplasmic reticulum] + Pi [endoplasmic reticulum]. HMR_5342, encoded by SLC17A7 or SLC17A3.
- PPi [cytosol] ⇌ PPi [endoplasmic reticulum]. HMR_5347, no gene assigned.
- CDP-choline [cytosol] ⇌ CDP-choline [endoplasmic reticulum]. HMR_5354, no gene assigned.
- glucose-6-phosphate [cytosol] + Pi [endoplasmic reticulum] → glucose-6-phosphate [endoplasmic reticulum] + Pi [cytosol]. HMR_6386, encoded by SLC37A4.
- Na+ [cytosol] + Pi [cytosol] ⇌ Na+ [endoplasmic reticulum] + Pi [endoplasmic reticulum]. HMR_6387, no gene assigned.
- Pi [endoplasmic reticulum] + PPi [cytosol] ⇌ Pi [cytosol] + PPi [endoplasmic reticulum]. HMR_6388, no gene assigned.
- alpha-tocotrienol [cytosol] ⇌ alpha-tocotrienol [endoplasmic reticulum]. HMR_6425, no gene assigned.
- 13-carboxy-alpha-tocotrienol [endoplasmic reticulum] → 13-carboxy-alpha-tocotrienol [cytosol]. HMR_6430, no gene assigned.
- gamma-tocotrienol [cytosol] ⇌ gamma-tocotrienol [endoplasmic reticulum]. HMR_6440, no gene assigned.
- 13-carboxy-gamma-tocotrienol [endoplasmic reticulum] → 13-carboxy-gamma-tocotrienol [cytosol]. HMR_6445, no gene assigned.
- gamma-tocopherol [cytosol] ⇌ gamma-tocopherol [endoplasmic reticulum]. HMR_6463, no gene assigned.
- 13-carboxy-gamma-tocopherol [cytosol] ⇌ 13-carboxy-gamma-tocopherol [endoplasmic reticulum]. HMR_6468, no gene assigned.
- alpha-tocopherol [cytosol] ⇌ alpha-tocopherol [endoplasmic reticulum]. HMR_6475, no gene assigned.
- 13-carboxy-alpha-tocopherol [endoplasmic reticulum] → 13-carboxy-alpha-tocopherol [cytosol]. HMR_6480, no gene assigned.
- retinol [cytosol] ⇌ retinol [endoplasmic reticulum]. HMR 6629, no gene assigned.
- triiodothyronine [cytosol] ⇌ triiodothyronine [endoplasmic reticulum]. HMR_6797, no gene assigned.
- iodide [cytosol] ⇌ iodide [endoplasmic reticulum]. HMR_6990, no gene assigned.
- dolichyl-phosphate [endoplasmic reticulum] → dolichyl-phosphate [cytosol]. HMR 7257, no gene assigned.
- dolichol [cytosol] ⇌ dolichol [endoplasmic reticulum]. HMR_7262, no gene assigned.
- dolichyl-phosphate-D-mannose [cytosol] → dolichyl-phosphate-D-mannose [endoplasmic reticulum]. HMR_7272, no gene assigned.
- G00006 [cytosol] → G00006 [endoplasmic reticulum]. HMR_7273, no gene assigned.
- estradiol-17beta 3-glucuronide [cytosol] ⇌ estradiol-17beta 3-glucuronide [endoplasmic reticulum]. HMR_7649, encoded by SLCO1A2 or SLCO4A1 or SLCO1B3 or SLCO1B1 or SLCO1C1.
- SAM [cytosol] ⇌ SAM [endoplasmic reticulum]. HMR_7766, no gene assigned.
- SAH [cytosol] ⇌ SAH [endoplasmic reticulum]. HMR_7768, no gene assigned.
- NAD+ [endoplasmic reticulum] → NAD+ [cytosol]. HMR_7772, no gene assigned.
- NADH [cytosol] → NADH [endoplasmic reticulum]. HMR_7776, no gene assigned.
- NADP+ [endoplasmic reticulum] → NADP+ [cytosol]. HMR_7778, no gene assigned.
- NADPH [cytosol] → NADPH [endoplasmic reticulum]. HMR_7780, no gene assigned.
- AMP [cytosol] ⇌ AMP [endoplasmic reticulum]. HMR_7784, no gene assigned.
- FADH2 [cytosol] → FADH2 [endoplasmic reticulum]. HMR_7789, no gene assigned.
- FAD [endoplasmic reticulum] → FAD [cytosol]. HMR_7791, no gene assigned.
- 11-deoxycortisol [cytosol] ⇌ 11-deoxycortisol [endoplasmic reticulum]. HMR_7929, no gene assigned.
- 11-deoxycorticosterone [cytosol] ⇌ 11-deoxycorticosterone [endoplasmic reticulum]. HMR_7933, no gene assigned.
- estrone 3-sulfate [cytosol] ⇌ estrone 3-sulfate [endoplasmic reticulum]. HMR 7944, no gene assigned.
- pregnenolone sulfate [cytosol] ⇌ pregnenolone sulfate [endoplasmic reticulum]. HMR 7947, no gene assigned.
- cholesterol-sulfate [cytosol] ⇌ cholesterol-sulfate [endoplasmic reticulum]. HMR 7949, no gene assigned.
- dehydroepiandrosterone [cytosol] ⇌ dehydroepiandrosterone [endoplasmic reticulum]. HMR_7953, no gene assigned.
- testosterone [cytosol] ⇌ testosterone [endoplasmic reticulum]. HMR_7956, no gene assigned.
- 6beta-hydroxytestosterone [cytosol] ⇌ 6beta-hydroxytestosterone [endoplasmic reticulum]. HMR_7960, no gene assigned.
- estrone-glucuronide [cytosol] ⇌ estrone-glucuronide [endoplasmic reticulum]. HMR_7963, no gene assigned.
- androsterone-glucuronide [cytosol] ⇌ androsterone-glucuronide [endoplasmic reticulum]. HMR_7966, no gene assigned.
- estradiol-17beta [cytosol] ⇌ estradiol-17beta [endoplasmic reticulum]. HMR_7969, no gene assigned.
- etiocholan-3alpha-ol-17-one 3-glucuronide [cytosol] ⇌ etiocholan-3alpha-ol-17-one 3-glucuronide [endoplasmic reticulum]. HMR_7981, no gene assigned.
- estriol [cytosol] ⇌ estriol [endoplasmic reticulum]. HMR_7983, no gene assigned.
- 16-glucuronide-estriol [cytosol] ⇌ 16-glucuronide-estriol [endoplasmic reticulum]. HMR_7985, no gene assigned.
- 5-alpha-dihydrotestosterone [cytosol] ⇌ 5-alpha-dihydrotestosterone [endoplasmic reticulum]. HMR_7988, no gene assigned.
- 5alpha-dihydrotestosterone-glucuronide [cytosol] ⇌ 5alpha-dihydrotestosterone-glucuronide [endoplasmic reticulum]. HMR_7989, no gene assigned.
- N6,N6,N6-trimethyl-L-lysine [endoplasmic reticulum] → N6,N6,N6-trimethyl-L-lysine [cytosol]. HMR_8030, no gene assigned.
- ebastine [cytosol] ⇌ ebastine [endoplasmic reticulum]. HMR_8058, no gene assigned.
- hydroxylated-ebastine [cytosol] ⇌ hydroxylated-ebastine [endoplasmic reticulum]. HMR_8060, no gene assigned.
- sphingosine-1-phosphate [cytosol] ⇌ sphingosine-1-phosphate [endoplasmic reticulum]. HMR_8234, no gene assigned.
- sphingosine [cytosol] ⇌ sphingosine [endoplasmic reticulum]. HMR_8236, no gene assigned.
- sphinganine-1-phosphate [cytosol] ⇌ sphinganine-1-phosphate [endoplasmic reticulum]. HMR_8239, no gene assigned.
- L-gulono-1,4-lactone [cytosol] → L-gulono-1,4-lactone [endoplasmic reticulum]. HMR_8347, no gene assigned.
- D-glucurono-6,3-lactone [cytosol] ⇌ D-glucurono-6,3-lactone [endoplasmic reticulum]. HMR_8350, no gene assigned.
- L-gulonate [endoplasmic reticulum] → L-gulonate [cytosol]. HMR_8351, no gene assigned.
- acetaldehyde [cytosol] ⇌ acetaldehyde [endoplasmic reticulum]. HMR_8358, no gene assigned.
- glucosaminyl-acylphosphatidylinositol [cytosol] → glucosaminyl-acylphosphatidylinositol [endoplasmic reticulum]. HMR_8382, no gene assigned.
- choline [cytosol] ⇌ choline [endoplasmic reticulum]. HMR_8526, no gene assigned.
- LTD4 [cytosol] ⇌ LTD4 [endoplasmic reticulum]. HMR_8553, no gene assigned.
- androsterone [cytosol] ⇌ androsterone [endoplasmic reticulum]. HMR_8594, no gene assigned.
- carbamoyl-phosphate [cytosol] + Pi [cytosol] + PPi [cytosol] ⇌ carbamoyl-phosphate [endoplasmic reticulum] + Pi [endoplasmic reticulum] + PPi [endoplasmic reticulum]. HMR_8651, no gene assigned.
- corticosterone [cytosol] ⇌ corticosterone [endoplasmic reticulum]. HMR_8681, no gene assigned.
- retinoyl-glucuronide [endoplasmic reticulum] → retinoyl-glucuronide [cytosol]. HMR_8715, no gene assigned.
- 13-cis-retinoate [cytosol] → 13-cis-retinoate [endoplasmic reticulum]. HMR_8716, no gene assigned.
- 13-cis-retinoyl-glucuronide [endoplasmic reticulum] → 13-cis-retinoyl-glucuronide [cytosol]. HMR_8719, no gene assigned.
- retinoate [cytosol] → retinoate [endoplasmic reticulum]. HMR_8722, no gene assigned.
- sphinganine [cytosol] ⇌ sphinganine [endoplasmic reticulum]. HMR_8737, no gene assigned.
- testosterone glucuronide [cytosol] ⇌ testosterone glucuronide [endoplasmic reticulum]. HMR_8851, no gene assigned.
- thromboxane A2 [cytosol] ⇌ thromboxane A2 [endoplasmic reticulum]. HMR_8855, no gene assigned.
- glucuronate [cytosol] → glucuronate [endoplasmic reticulum]. HMR_8886, no gene assigned.
- glutamate [cytosol] ⇌ glutamate [endoplasmic reticulum]. HMR_8888, no gene assigned.
- 4-hydroxy-17beta-estradiol [cytosol] ⇌ 4-hydroxy-17beta-estradiol [endoplasmic reticulum]. HMR_8906, no gene assigned.
- leukotriene A4 [cytosol] ⇌ leukotriene A4 [endoplasmic reticulum]. HMR_8914, no gene assigned.
- leukotriene B4 [cytosol] ⇌ leukotriene B4 [endoplasmic reticulum]. HMR_8915, no gene assigned.
- mannose [endoplasmic reticulum] → mannose [cytosol]. HMR_8919, no gene assigned.
- methanol [cytosol] ⇌ methanol [endoplasmic reticulum]. HMR_8921, no gene assigned.
- etiocholanolone [cytosol] ⇌ etiocholanolone [endoplasmic reticulum]. HMR 9177, no gene assigned.
- zinc [cytosol] ⇌ zinc [endoplasmic reticulum]. HMR_9200, encoded by SLC39A7 or ENSG00000206217 or SLC39A7.
- 1,2-diacylglycerol-LD-PE pool [endoplasmic reticulum] → 1,2-diacylglycerol-LD-PE pool [cytosol]. HMR 9625, no gene assigned.
- sulfate [endoplasmic reticulum] ⇌ sulfate [cytosol]. HMR 9626, no gene assigned.
- LacCer pool [endoplasmic reticulum] ⇌ LacCer pool [cytosol]. HMR 9627, no gene assigned.
- GSSG [endoplasmic reticulum] ⇌ GSSG [cytosol]. HMR 9628, no gene assigned.
- gpi_sig [endoplasmic reticulum] ⇌ gpi_sig [cytosol]. HMR 9629, no gene assigned.
- m3gacpail_prot heparan sulfate [endoplasmic reticulum] ⇌ m3gacpail_prot heparan sulfate [cytosol]. HMR 9630, no gene assigned.
- mem2emgacpail_prot heparan sulfate [endoplasmic reticulum] ⇌ mem2emgacpail_prot heparan sulfate [cytosol]. HMR 9631, no gene assigned.
- dem2emgacpail_prot heparan sulfate [endoplasmic reticulum] ⇌ dem2emgacpail_prot heparan sulfate [cytosol]. HMR_9632, no gene assigned.
- dgpi_prot heparan sulfate [endoplasmic reticulum] ⇌ dgpi_prot heparan sulfate [cytosol]. HMR_9633, no gene assigned.
- ethanolamine-phosphate [endoplasmic reticulum] ⇌ ethanolamine-phosphate [cytosol]. HMR 9634, no gene assigned.
- deoxycholoyl-CoA [endoplasmic reticulum] ⇌ deoxycholoyl-CoA [cytosol]. HMR 9716, no gene assigned.
- phosphatidate-LD-PC pool [endoplasmic reticulum] → phosphatidate-LD-PC pool [cytosol]. HMR_9724, no gene assigned.
- glycophosphatidylinositol-(GPI)-anchored-protein-precursor [endoplasmic reticulum] ⇌ glycophosphatidylinositol-(GPI)-anchored-protein-precursor [cytosol]. HMR_9732, no gene assigned.
- 7alpha,12alpha-dihydroxycholest-4-en-3-one [endoplasmic reticulum] + 2 ATP [endoplasmic reticulum] + 2 H2O [endoplasmic reticulum] → 7alpha,12alpha-dihydroxycholest-4-en-3-one [cytosol] + 2 ADP [endoplasmic reticulum] + 2 Pi [endoplasmic reticulum]. HMR_1592, no gene assigned.
- 7alpha,12alpha-dihydroxycholest-4-en-3-one [cytosol] ⇌ 7alpha,12alpha-dihydroxycholest-4-en-3-one [endoplasmic reticulum]. HMR_1593, no gene assigned.